Alanine, aspartate and glutamate metabolism in Saccharomyces cerevisiae S288C
Subsystem of The Consensus Genome-Scale Metabolic Model of Yeast (hongzhonglu/digital_cell_course), a genome-scale metabolic model of Saccharomyces cerevisiae S288C. It holds 11 reactions and 13 genes.

1. aspartate transaminase, EC 2.6.1.1
   2-oxoglutarate + L-aspartate ⇌ L-glutamate + oxaloacetate  (peroxisome)
   Genes: AAT2 [YLR027C]
   Evidence: PMID 9288922

2. Monoamide of a dicarboxylic acid amidohydrolase, EC 3.5.1.3
   H2O + 2-Oxoglutaramate ⇌ 2-oxoglutarate + ammonium  (cytoplasm)
   Genes: NIT3 [YLR351C]
   Note: added after new annotation (PR #142)

3. 4-aminobutyrate transaminase, EC 2.6.1.19
   2-oxoglutarate + gamma-aminobutyrate → L-glutamate + succinic semialdehyde  (cytoplasm)
   Genes: UGA1 [YGR019W]
   Evidence: PMID 10590462

4. aspartate transaminase, EC 2.6.1.1
   2-oxoglutarate + L-aspartate ⇌ L-glutamate + oxaloacetate  (cytoplasm)
   Genes: AAT2 [YLR027C]
   Evidence: PMID 1859361

5. glutamate decarboxylase, EC 4.1.1.15
   H+ + L-glutamate → CO2 + gamma-aminobutyrate  (cytoplasm)
   Genes: GAD1 [YMR250W]
   Evidence: PMID 11031268

6. glutamine synthetase, EC 6.3.1.2
   ammonium + ATP + L-glutamate → ADP + H+ + L-glutamine + phosphate  (cytoplasm)
   Genes: GLN1 [YPR035W]
   Evidence: PMID 9611819

7. asparagine synthase (glutamine-hydrolysing), EC 6.3.5.4
   ATP + H2O + L-aspartate + L-glutamine → AMP + diphosphate + H+ + L-asparagine + L-glutamate  (cytoplasm)
   Genes: ASN2 [YGR124W] or ASN1 [YPR145W]
   Evidence: PMID 9881155

8. L-Alanine:2-oxoglutarate aminotransferase, EC 2.6.1.2
   2-oxoglutarate + L-alanine ⇌ L-glutamate + pyruvate  (cytoplasm)
   Genes: ALT2 [YDR111C]
   Note: added after new annotation (PR #142)

9. glutamine-fructose-6-phosphate transaminase, EC 2.6.1.16
   D-fructose 6-phosphate + L-glutamine → alpha-D-glucosamine 6-phosphate + L-glutamate  (cytoplasm)
   Genes: YMR084W or GFA1 [YKL104C]
   Evidence: PMID 2656689
   Note: alternative MetaNetX ID MNXR124393 (PR #220)

10. succinate-semialdehyde dehydrogenase (NADP), EC 1.2.1.16
   H2O + NADP(+) + succinic semialdehyde → 2 H+ + NADPH + succinate  (cytoplasm)
   Genes: UGA2 [YBR006W]
   Evidence: PMID 11031268

11. glutamate dehydrogenase (NADP), EC 1.4.1.4
   2-oxoglutarate + ammonium + H+ + NADPH → H2O + L-glutamate + NADP(+)  (cytoplasm)
   Genes: GDH3 [YAL062W] or GDH1 [YOR375C]